Porphyrin and chlorophyll metabolism in Lactobacillus johnsonii
Subsystem of Lactobacillus johnsonii strain UMNLJ54 (Tjmoutinho/Lactobacillus), a genome-scale metabolic model of Lactobacillus johnsonii. It holds 15 reactions and 2 genes.
The model file names no subsystems; reactions are grouped by the subsystem or pathway that their identifiers have in BiGG, VMH, KEGG or MetaCyc, so a group may be only a fragment of its pathway.

1. L-Glutamate:tRNA(Glu) ligase (AMP-forming), EC 6.1.1.17, 6.1.1.24
   ATP + L-Glutamate + tRNA-Glu => PPi + AMP + H+ + L-Glutamyl-tRNA-Glu  (cytosol)
   Genes: 33959_._338_._peg_._1796

2. ATP:cobinamide Cobeta-adenosyltransferase, EC 2.5.1.17
   ATP + H+ + Cobinamide => Triphosphate + Adenosyl cobinamide  (cytosol)

3. rxn04413, EC 2.7.1.156
   GTP + Adenosyl cobinamide => GDP + H+ + Adenosyl cobinamide phosphate  (cytosol)

4. Adenosyl cobinamide phosphate guanyltransferase, EC 2.7.7.62
   GTP + Adenosyl cobinamide phosphate => PPi + H+ + Adenosylcobinamide-GDP  (cytosol)

5. Adenosylcobalamin 5'-phosphate synthase, EC 2.7.8.26
   alpha-Ribazole + Adenosylcobinamide-GDP => H+ + GMP + Calomide  (cytosol)

6. Nicotinate-nucleotide:dimethylbenzimidazole phospho-D-ribosyltransferase, EC 2.4.2.21
   Nicotinate ribonucleotide + Dimethylbenzimidazole => H+ + Niacin + alpha-Ribazole 5'-phosphate  (cytosol)

7. alpha-ribazole 5-phosphate phosphatase, EC 3.1.3.73
   H2O + alpha-Ribazole 5'-phosphate => Phosphate + alpha-Ribazole  (cytosol)
   Genes: 33959_._338_._peg_._1858

8. Fe(II):oxygen oxidoreductase, EC 1.16.3.1
   2 H2O + 4 fe3 => O2 + 4 H+ + 4 Fe2+  (cytosol)

9. S-Adenosyl-L-methionine:uroporphyrin-III C-methyltransferase, EC 4.99.1.4
   Sirohydrochlorin + Fe2+ => 2 H+ + Siroheme  (cytosol)

10. protoheme ferro-lyase (protoporphyrin-forming), EC 4.99.1.1
   Heme + 2 H+ => Protoporphyrin + Fe2+  (cytosol)

11. Protoporphyrinogen-IX:oxygen oxidoreductase, EC 1.3.3.4
   6 H2O + 2 Protoporphyrin => 3 O2 + 2 ProtoporphyrinogenIX  (cytosol)

12. Coproporphyrinogen:oxygen oxidoreductase(decarboxylating), EC 1.3.3.3
   2 H2O + 2 CO2 + ProtoporphyrinogenIX => O2 + 2 H+ + CoproporphyrinogenIII  (cytosol)

13. Uroporphyrinogen-III carboxy-lyase, EC 4.1.1.37
   4 CO2 + CoproporphyrinogenIII => 4 H+ + UroporphyrinogenIII  (cytosol)

14. S-Adenosyl-L-methionine:uroporphyrin-III C-methyltransferase, EC 2.1.1.107
   2 S-Adenosyl-L-methionine + UroporphyrinogenIII => 2 S-Adenosyl-homocysteine + H+ + Precorrin 2  (cytosol)

15. S-Adenosyl-L-methionine:uroporphyrin-III C-methyltransferase, EC 1.3.1.76
   NAD + Precorrin 2 => NADH + 2 H+ + Sirohydrochlorin  (cytosol)

Genes: 33959_._338_._peg_._1796, 33959_._338_._peg_._1858